Drug metabolism - other enzymes in Shuttleworthella satelles DSM 14600
Subsystem of 626523.3 (emmamglass/ProbioticsAndWomensHealth), a genome-scale metabolic model of Shuttleworthella satelles DSM 14600. It holds 9 reactions and 10 genes.
The model file names no subsystems; reactions are grouped by the subsystem or pathway that their identifiers have in BiGG, VMH, KEGG or MetaCyc, so a group may be only a fragment of its pathway.
The model names genes by KEGG entries, such as bfi:CIY_05490. These are probably homologs, not this organism's own genes.

1. 6-Methylthiopurine 5'-Monophosphate Ribonucleotide:Diphosphate Phospho-D-Ribosyltransferase, EC 2.4.2.8
   PRPP + 6-Methylmercaptopurine <-> 6-Methylthioinosine-5'-monophosphate + PPi + H+  (cytosol)
   Genes: bfi:CIY_05490

2. 6-Thioinosine 5'-Monophosphate:Diphosphate Phospho-D-Ribosyltransferase, EC 2.4.2.8
   Mercaptopurine + PRPP <-> 6-Thioinosine 5'-monophosphate + PPi + H+  (cytosol)
   Genes: bfi:CIY_05490

3. 6-thioinosine 5'-monophosphate:NAD+ oxidoreductase, EC 1.1.1.205
   H2O + NAD + 6-Thioinosine 5'-monophosphate <-> 6-Thioxanthine 5'-monophosphate + NADH + H+  (cytosol)
   Genes: bfi:CIY_10250

4. 6-Thioxanthine 5'-Monophosphate:L-Glutamine Amido-Ligase (Amp-Forming), EC 6.3.5.2
   6-Thioxanthine 5'-monophosphate + H2O + ATP + L-Glutamine <-> 6-Thioguanosine monophosphate + PPi + AMP + L-Glutamate + 3 H+  (cytosol)
   Genes: euc:EC1_21030 or stv:V470_05550

5. 6-Thioguanosine Monophosphate:Diphosphate Phospho-D-Ribosyltransferase, EC 2.4.2.8
   Thioguanine + PRPP <-> 6-Thioguanosine monophosphate + PPi + H+  (cytosol)
   Genes: bfi:CIY_05490

6. SN38 glucuronide glucuronosohydrolase, EC 3.2.1.31
   SN-38G + H2O <-> SN-38 + beta-D-Glucuronic acid  (cytosol)
   Genes: lacy:A4V08_11330

7. 5'-deoxy-5-fluorocytidine aminohydrolase, EC 3.5.4.5
   5'-Deoxy-5-fluorocytidine + H2O + H+ <-> Doxifluridine + NH3  (cytosol)
   Genes: tsu:Tresu_0014 or cno:NT01CX_0044

8. 5-fluorouridine:phosphate alpha-D-ribosyltransferase, EC 2.4.2.3
   Ribose 1-phosphate + 5-FU -> 5-Fluorouridine + Phosphate  (cytosol)
   Genes: ful:C4N20_07545

9. ATP:5-fluorouridine 5'-phosphotransferase, EC 2.7.1.48
   5-Fluorouridine + ATP <-> 5-Fluorouridine monophosphate + ADP + H+  (cytosol)
   Genes: cbe:Cbei_2856 or rho:RHOM_04945